Path2Models BMID000000142206: D-Glutamine and D-glutamate metabolism
Organism: Bacillus thuringiensis HD-789
7 reactions and 9 genes.
The model assigns no subsystems; reactions are grouped by the KEGG pathway of their KEGG reaction, so a group may be only a fragment of its pathway. Arrows are two-way because the pipeline did not curate directions.

reaction | equation | compartment | EC | gene rule | PMID
L-Glutamine amidohydrolase | H2O + L-glutamine zwitterion <=> NH4(+) + L-glutamate | intracellular | 1.4.1.13, 1.4.7.1, 3.5.1.2, 3.5.1.38, 4.3.3.6, 6.3.5.4, 6.3.5.5 | BTF1_00215 or BTF1_13125 or BTF1_16555 | -
L-glutamate:NAD+ oxidoreductase (deaminating) | H2O + NAD(+) + L-glutamate <=> H(+) + NADH(2-) + NH4(+) + 2-oxoglutarate | intracellular | 1.4.1.2, 1.4.1.3, 1.4.1.4 | BTF1_05155 or BTF1_00360 or BTF1_05430 | -
L-Glutamate:NADP+ oxidoreductase (deaminating) | H2O + NADP(+) + L-glutamate <=> H(+) + NH4(+) + 2-oxoglutarate + NADPH | intracellular | 1.4.1.13, 1.4.1.2, 1.4.1.3, 1.4.1.4 | BTF1_00360 or BTF1_05155 or BTF1_05430 | -
D-Glutamine amidohydrolase | NH4(+) + D-glutamate <=> D-glutamine + H2O | intracellular | 3.5.1.2, 3.5.1.35, 3.5.1.38 | BTF1_00215 or BTF1_13125 | -
glutamate racemase | L-glutamate <=> D-glutamate | intracellular | 5.1.1.3 | BTF1_21025 | -
UDP-N-acetylmuramoyl-L-alanine:D-glutamate ligase(ADP-forming) | H(+) + ADP + phosphate + UDP-N-acetylmuramoyl-L-alanyl-D-glutamate(4-) <=> UDP-N-acetylmuramoyl-L-alaninate(3-) + ATP + D-glutamate | intracellular | 6.3.2.9 | BTF1_17860 | -
UDP-N-acetylmuramate:L-alanine ligase (ADP-forming) | H(+) + UDP-N-acetylmuramoyl-L-alaninate(3-) + ADP + phosphate <=> ATP + L-alanine zwitterion + UDP-N-acetyl-alpha-D-muramate | intracellular | 6.3.2.8 | BTF1_21995 | -